One subsystem of Model Exported from COBRA Toolbox (medeirosfilho1/Integration-paeruginosa), a genome-scale metabolic model of Pseudomonas aeruginosa PAO1: 5 reactions and 3 genes.
The model file names no subsystems; reactions are grouped by the subsystem or pathway that their identifiers have in BiGG, VMH, KEGG or MetaCyc, so a group may be only a fragment of its pathway.

1. Acetyl-CoA C-acetyltransferase, EC 2.3.1.9
   2 Acetyl-CoA → Acetoacetyl-CoA + Coenzyme A  (cytoplasm)
   Genes: atoB [PA2001]

2. Acetyl-CoA C-acetyltransferase, EC 2.3.1.9
   Acetoacetyl-CoA + Coenzyme A → 2 Acetyl-CoA  (cytoplasm)
   Genes: atoB [PA2001]

3. Beta-ketoacyl-ACP synthase (2), EC 2.3.1.180
   Acetyl-CoA + H+ + Malonyl-[acyl-carrier protein] → Acetoacetyl-ACP + CO2 + Coenzyme A  (cytoplasm)
   Genes: fabH2 [PA3333]

4. Malonyl-CoA-ACP transacylase, EC 2.3.1.-, 2.3.1.0, 2.3.1.39
   ACP + Malonyl CoA C24H33N7O19P3S → Coenzyme A + Malonyl-[acyl-carrier protein]  (cytoplasm)
   Genes: fabD [PA2968]

5. Malonyl-CoA-ACP transacylase, EC 2.3.1.-, 2.3.1.0, 2.3.1.39
   Coenzyme A + Malonyl-[acyl-carrier protein] → ACP + Malonyl CoA C24H33N7O19P3S  (cytoplasm)
   Genes: fabD [PA2968]

Subsystem: Membrane Lipid Metabolism